Cardiolipin Biosynthesis CL(10:0/18:1(9Z)/20:0/24:1(11Z)) (PW005785)

Organism: Saccharomyces cerevisiae S288C
Source: YMDB

Reactions of these enzymes among the pathway's metabolites:
1. PA(10:0/18:1(9Z)) + Hydrogen Ion + Cytidine triphosphate => Pyrophosphate + CDP-DG(10:0/18:1(9Z)); enzyme: Phosphatidate cytidylyltransferase (CDS1), Phosphatidate cytidylyltransferase, mitochondrial (TAM41)
2. CDP-DG(10:0/18:1(9Z)) + Glycerol 3-phosphate => PGP(16:0/16:0) + Hydrogen Ion + Cytidine monophosphate; enzyme: CDP-diacylglycerol--glycerol-3-phosphate 3-phosphatidyltransferase (PGS1)
3. PGP(16:0/16:0) + water => phosphate + PG(16:0/16:0); enzyme: Phosphatidylglycerophosphatase GEP4, mitochondrial (GEP4)
4. PG(16:0/16:0) + CDP-DG(20:0/24:1(11Z)) => Cytidine monophosphate + Hydrogen Ion + CL(10:0/18:1(9Z)/20:0/24:1(11Z)); enzyme: Cardiolipin synthase (CRD1)
5. CL(10:0/18:1(9Z)/20:0/24:1(11Z)) => 1-MLCL(0:0/16:0/16:0/16:0); enzyme: Cld1p (N1P9W4)
6. 2-MLCL(16:0/16:0/16:0/0:0) => CL(10:0/18:1(9Z)/20:0/24:1(11Z)); enzyme: Taz1p (N1NWI7)

Proteins:
Probable 1-acyl-sn-glycerol-3-phosphate acyltransferase (SLC1, YDL052C, P33333); Glycerol-3-phosphate O-acyltransferase 1 (GPT1, YBL011W, P32784); Glycerol-3-phosphate O-acyltransferase 2 (GPT2, YKR067W, P36148); Lysophospholipid acyltransferase (ALE1, YOR175C, Q08548); CDP-diacylglycerol--glycerol-3-phosphate 3-phosphatidyltransferase (PGS1, YCL004W, P25578); Phosphatidate cytidylyltransferase (CDS1, YBR029C, P38221); Cardiolipin synthase (CRD1, YDL142C, Q07560); Lipase 5 (TGL5, YOR081C, Q12043); Lipase 4 (TGL4, YKR089C, P36165); Phosphatidylglycerophosphatase GEP4, mitochondrial (GEP4, YHR100C, P38812); Taz1p (N1NWI7); Cld1p (N1P9W4); Mitochondrial distribution and morphology protein 35 (MDM35, YKL053C-A, O60200); Mitochondrial distribution and morphology protein 10 (MDM10, YAL010C, P18409); Maintenance of mitochondrial morphology protein 1 (MMM1, YLL006W, P41800); Mitochondrial distribution and morphology protein 34 (MDM34, YGL219C, P53083); Phosphatidate cytidylyltransferase, mitochondrial (TAM41, YGR046W, P53230); Protein UPS1, mitochondrial (UPS1, YLR193C, Q05776); Lysophosphatidic acid:oleoyl-CoA acyltransferase 1 (LOA1, YPR139C, Q06508); Mitochondrial distribution and morphology protein 12 (MDM12, YOL009C, Q92328)

Metabolites:
Coenzyme A; Glycerol 3-phosphate; Pyrophosphate; LPA(16:0/0:0); Cytidine triphosphate; Palmityl-CoA; Dihydroxyacetone phosphate; Cytidine monophosphate; NADPH; NADP; hexadec-2-enoyl-CoA; palmitoyl-CoA; hydron; water; phosphate; PA(16:0/16:1(9Z)); CL(10:0/18:1(9Z)/20:0/24:1(11Z)); 1-MLCL(0:0/16:0/16:0/16:0); 2-MLCL(16:0/16:0/16:0/0:0); CDP-DG(10:0/18:1(9Z)); CDP-DG(20:0/24:1(11Z)); PA(10:0/18:1(9Z)); PGP(16:0/16:0); PG(16:0/16:0); Glycerone phosphate